One subsystem of AGORA 1.03 Eubacterium desmolans ATCC 43058, a genome-scale metabolic model of Eubacterium desmolans ATCC 43058: 7 reactions and 18 genes.

reaction | equation | compartment | EC | gene rule | PMID
inositol 2 dehydrogenase | myo-inositol + NAD+ -> 2-Inosose + H+ + NADH | cytosol | 1.1.1.18 | g.241166.CDS.1331 or g.241166.CDS.1806 or g.241166.CDS.1585 or g.241166.CDS.1718 or g.241166.CDS.1410 or g.241166.CDS.617 or g.241166.CDS.2230 | -
2-Inosose dehydratase | 2-Inosose -> D-2,3-Diketo 4-deoxy-epi-inositol + H2O | cytosol | 4.2.1.44 | g.241166.CDS.1016 or g.241166.CDS.1061 or g.241166.CDS.1663 | -
D-2,3-Diketo 4-deoxy-epi-inositol dehydratase | D-2,3-Diketo 4-deoxy-epi-inositol + H2O -> 2-deoxy-5-keto-D-gluconic acid + H+ | cytosol | 3.7.1 | g.241166.CDS.1566 or g.241166.CDS.1337 or g.241166.CDS.1027 | -
5-deoxy-glucuronate isomerase (EC 5.3.1.-) | 5-Deoxy glucuronic acid <-> 2-deoxy-5-keto-D-gluconic acid | cytosol | - | g.241166.CDS.1917 or g.241166.CDS.1056 or g.241166.CDS.1644 | -
2-Deoxy-5-Keto-D-gluconate kinase | ATP + 2-deoxy-5-keto-D-gluconic acid -> ADP + 6-phosphonato-5-dehydro-2-deoxy-D-gluconate(3-) + H+ | cytosol | 2.7.1.92 | (g.241166.CDS.1644 or g.241166.CDS.1056 or g.241166.CDS.1917) and g.241166.CDS.1384 | -
2-Deoxy-5-keto-D-gluconate 6-phosphate aldolase | 6-phosphonato-5-dehydro-2-deoxy-D-gluconate(3-) -> Dihydroxyacetone phosphate + 3-oxopropanoate | cytosol | 4.1.2.29 | g.241166.CDS.1054 | -
D-2,3-Dikety 4-deoxy-epi-inisitol dehydratase | D-2,3-Diketo 4-deoxy-epi-inositol + H2O -> 5-Deoxy glucuronic acid + H+ | cytosol | - | g.241166.CDS.1027 or g.241166.CDS.1337 or g.241166.CDS.1566 | -

Subsystem: Inositol phosphate metabolism